A KEGG organism pathway
Organism: Limosilactobacillus fermentum F-6 (Prokaryotes > Bacteria > Bacilli > Limosilactobacillus)
Projected from a reference pathway through KEGG orthologs, so not all of it need apply to this organism.

Reaction sequence 1:
(1) D-Fructose 6-phosphate => D-Glucosamine 6-phosphate. L-Glutamine + D-Fructose 6-phosphate <=> L-Glutamate + D-Glucosamine 6-phosphate (R00768, EC 2.6.1.16). Catalysed by glutamine---fructose-6-phosphate transaminase (isomerizing): LBFF_0421.
(2) D-Glucosamine 6-phosphate => alpha-D-Glucosamine 1-phosphate. alpha-D-Glucosamine 1-phosphate <=> D-Glucosamine 6-phosphate (R02060, EC 5.4.2.10). Catalysed by phosphoglucosamine mutase: LBFF_0420.
(3) alpha-D-Glucosamine 1-phosphate => N-Acetyl-alpha-D-glucosamine 1-phosphate. Acetyl-CoA + alpha-D-Glucosamine 1-phosphate <=> CoA + N-Acetyl-alpha-D-glucosamine 1-phosphate (R05332, EC 2.3.1.157). Catalysed by bifunctional UDP-N-acetylglucosamine pyrophosphorylase / glucosamine-1-phosphate N-acetyltransferase: LBFF_0211.
(4) N-Acetyl-alpha-D-glucosamine 1-phosphate => UDP-N-acetyl-alpha-D-glucosamine. UTP + N-Acetyl-alpha-D-glucosamine 1-phosphate <=> Diphosphate + UDP-N-acetyl-alpha-D-glucosamine (R00416, EC 2.7.7.23). Catalysed by bifunctional UDP-N-acetylglucosamine pyrophosphorylase / glucosamine-1-phosphate N-acetyltransferase: LBFF_0211.
(5) UDP-N-acetyl-alpha-D-glucosamine => UDP-N-acetyl-3-(1-carboxyvinyl)-D-glucosamine. Phosphoenolpyruvate + UDP-N-acetyl-alpha-D-glucosamine <=> UDP-N-acetyl-3-(1-carboxyvinyl)-D-glucosamine + Orthophosphate (R00660, EC 2.5.1.7). Catalysed by UDP-N-acetylglucosamine 1-carboxyvinyltransferase: LBFF_0219, LBFF_0484.
(6) UDP-N-acetyl-3-(1-carboxyvinyl)-D-glucosamine => UDP-N-acetylmuramate. UDP-N-acetylmuramate + NAD+ <=> UDP-N-acetyl-3-(1-carboxyvinyl)-D-glucosamine + NADH + H+ (R03191, EC 1.3.1.98). Catalysed by UDP-N-acetylmuramate dehydrogenase: murB (LBFF_0417). Alternatively: UDP-N-acetylmuramate + NADP+ <=> UDP-N-acetyl-3-(1-carboxyvinyl)-D-glucosamine + NADPH + H+ (R03192, EC 1.3.1.98). Catalysed by UDP-N-acetylmuramate dehydrogenase: murB.

Reaction sequence 2:
(1) alpha-D-Glucose => alpha-D-Glucose 6-phosphate. ATP + alpha-D-Glucose <=> ADP + alpha-D-Glucose 6-phosphate (R01786, EC 2.7.1.2). Catalysed by glucokinase: LBFF_1392.
(2) alpha-D-Glucose 6-phosphate => D-Glucose 1-phosphate. D-Glucose 1-phosphate <=> alpha-D-Glucose 6-phosphate (R00959, EC 5.4.2.2). Catalysed by phosphoglucomutase: LBFF_0374.
(3) D-Glucose 1-phosphate => UDP-glucose. UTP + D-Glucose 1-phosphate <=> Diphosphate + UDP-glucose (R00289, EC 2.7.7.9). Catalysed by UTP--glucose-1-phosphate uridylyltransferase: LBFF_0360.

Reaction sequence 3:
(1) alpha-D-Galactose => alpha-D-Galactose 1-phosphate. ATP + alpha-D-Galactose <=> ADP + alpha-D-Galactose 1-phosphate (R01092, EC 2.7.1.6). Catalysed by galactokinase: LBFF_1980.
(2) alpha-D-Galactose 1-phosphate => UDP-alpha-D-galactose. UDP-glucose + alpha-D-Galactose 1-phosphate <=> D-Glucose 1-phosphate + UDP-alpha-D-galactose (R00955, EC 2.7.7.12). Catalysed by UDPglucose--hexose-1-phosphate uridylyltransferase: LBFF_1979.

Reaction sequence 4:
(1) UDP-glucose <=> UDP-alpha-D-galactose (R00291, EC 5.1.3.2). Catalysed by UDP-glucose 4-epimerase: galE3 (LBFF_0088), LBFF_0316.
(2) UDP-alpha-D-galactose <=> UDP-alpha-D-galactofuranose (R00505, EC 5.4.99.9). Catalysed by UDP-galactopyranose mutase: LBFF_1545.

Further reactions:
dTDP-glucose => dTDP-4-oxo-6-deoxy-D-glucose. dTDP-glucose <=> dTDP-4-oxo-6-deoxy-D-glucose + H2O (R06513, EC 4.2.1.46). Catalysed by dTDP-glucose 4,6-dehydratase: LBFF_1526.
D-Fructose 6-phosphate <=> D-Mannose 6-phosphate. D-Mannose 6-phosphate <=> D-Fructose 6-phosphate (R00772, EC 5.3.1.8). Catalysed by mannose-6-phosphate isomerase: LBFF_0431.
alpha-D-Glucose 6-phosphate <=> D-Fructose 6-phosphate (R13199, EC 5.3.1.9). Catalysed by glucose-6-phosphate isomerase: LBFF_1865.
UDP-L-arabinose <=> UDP-L-arabinofuranose (R09009, EC 5.4.99.9). Catalysed by UDP-galactopyranose mutase: LBFF_1545.
D-Fructose => D-Fructose 6-phosphate. ATP + D-Fructose <=> ADP + D-Fructose 6-phosphate (R00760, EC 2.7.1.4). Catalysed by fructokinase: LBFF_1864.

Name of this pathway: Biosynthesis of nucleotide sugars - Limosilactobacillus fermentum F-6
KEGG pathway lff01250
Class: Pathway map

Modules complete in this genome:
UDP-Glc biosynthesis, Glc => UDP-Glc (M00549)
UDP-Gal biosynthesis, Gal => UDP-Gal (M00554)
UDP-GlcNAc biosynthesis, prokaryotes, Fru-6P => UDP-GlcNAc (M00909)
UDP-MurNAc biosynthesis, Fru-6P => UDP-MurNAc (M00995)
UDP-Galf biosynthesis, UDP-Glc => UDP-Galf (M01004)
